One subsystem of KBase model GCF_000493735.1, a genome-scale metabolic model of Carnobacterium inhibens subsp. gilichinskyi: 16 reactions and 19 genes.
The model file names no subsystems; reactions are grouped by the subsystem or pathway that their identifiers have in BiGG, VMH, KEGG or MetaCyc, so a group may be only a fragment of its pathway.

- ATP + L-Aspartate ⇌ ADP + 4-Phospho-L-aspartate in the cytosol. ATP:L-aspartate 4-phosphotransferase (EC 2.7.2.4), encoded by Q783_RS07765 and Q783_RS03450.
- NADPH + H+ + 4-Phospho-L-aspartate → NADP + Phosphate + L-Aspartate4-semialdehyde in the cytosol. L-Aspartate-4-semialdehyde:NADP+ oxidoreductase (phosphorylating) (EC 1.2.1.11), encoded by Q783_RS04165.
- NAD + L-Homoserine ⇌ NADH + H+ + L-Aspartate4-semialdehyde in the cytosol. L-Homoserine:NAD+ oxidoreductase (EC 1.1.1.3), encoded by Q783_RS03430.
- NADP + L-Homoserine ⇌ NADPH + H+ + L-Aspartate4-semialdehyde in the cytosol. L-Homoserine:NADP+ oxidoreductase (EC 1.1.1.3), encoded by Q783_RS03430.
- ATP + Glycerate ⇌ ADP + H+ + 3-Phosphoglycerate in the cytosol. ATP:(R)-glycerate 3-phosphotransferase (EC 2.7.1.31), encoded by Q783_RS00405.
- NAD + 3-Phosphoglycerate ⇌ NADH + H+ + 3-Phosphonooxypyruvate in the cytosol. 3-Phospho-D-glycerate:NAD+ 2-oxidoreductase (EC 1.1.1.95), encoded by Q783_RS08450 and Q783_RS01565 and Q783_RS10390.
- 2-Oxoglutarate + phosphoserine ⇌ L-Glutamate + 3-Phosphonooxypyruvate in the cytosol. 3-Phosphoserine:2-oxoglutarate aminotransferase (EC 2.6.1.52), encoded by Q783_RS01560.
- ATP + L-Homoserine ⇌ ADP + H+ + O-Phospho-L-homoserine in the cytosol. ATP:L-homoserine O-phosphotransferase (EC 2.7.1.39), encoded by Q783_RS03440.
- H2O + O-Phospho-L-homoserine → Phosphate + L-Threonine in the cytosol. O-phospho-L-homoserine phosphate-lyase (adding water;L-threonine-forming) (EC 4.2.3.1, 4.2.99.2), encoded by Q783_RS03435.
- L-Threonine → NH3 + 2-Oxobutyrate in the cytosol. L-threonine ammonia-lyase (2-oxobutanoate-forming) (EC 4.3.1.19), no gene assigned.
- H2O + Cystathionine ⇌ NH3 + L-Cysteine + 2-Oxobutyrate in the cytosol. L-cystathionine cysteine-lyase (deaminating; 2-oxobutanoate-forming) (EC 4.4.1.1), encoded by Q783_RS02405.
- D-Serine → NH3 + Pyruvate in the cytosol. D-serine ammonia-lyase (EC 4.3.1.18), encoded by Q783_RS06355.
- NAD + Dihydrolipolprotein ⇌ NADH + H+ + Lipoylprotein in the cytosol. dihydrolipoylprotein:NAD+ oxidoreductase (EC 1.8.1.4), encoded by (Q783_RS07905 and Q783_RS01695) or (Q783_RS07900 and Q783_RS07905 and Q783_RS07895 and Q783_RS01695).
- Glycine + H+ + Lipoylprotein → CO2 + S-Aminomethyldihydrolipoylprotein in the cytosol. glycine:lipoylprotein oxidoreductase (decarboxylating and acceptor-aminomethylating) (EC 1.4.4.2), encoded by Q783_RS07895 or Q783_RS07900.
- Tetrahydrofolate + S-Aminomethyldihydrolipoylprotein → NH3 + 5-10-Methylenetetrahydrofolate + Dihydrolipolprotein in the cytosol. S-aminomethyldihydrolipoylprotein:(6S)-tetrahydrofolate aminomethyltransferase (ammonia-forming) (EC 2.1.2.10), encoded by Q783_RS07905 and Q783_RS01695 and Q783_RS07910.
- H2O + Glycine + 5-10-Methylenetetrahydrofolate ⇌ L-Serine + Tetrahydrofolate in the cytosol. 5,10-Methylenetetrahydrofolate:glycine hydroxymethyltransferase (EC 2.1.2.1), encoded by Q783_RS07620.

Subsystem: Glycine, serine and threonine metabolism